NL_bin_6_pep (JianfengLiu1/Biohydrogen_GEMs_iMeta): Citric Acid Cycle
Organism: an organism or community that the file does not name
4 reactions and 4 genes.
The model file names no subsystems; reactions are grouped by the subsystem or pathway that their identifiers have in BiGG, VMH, KEGG or MetaCyc, so a group may be only a fragment of its pathway.

- 2-Oxoglutarate + CoA + NAD+ → CO2 + NADH + Succinyl-CoA in the cytosol. 2-Oxogluterate dehydrogenase (EC 1.2.1.52, 1.2.4.2, 1.8.1.4, 2.3.1.61), encoded by NL_bin_6_GM001008. Rhea 27786, 27787; KEGG R08549; MetaNetX MNXR95655.
- FADH2 + Fumarate → FAD + Succinate in the cytosol. FRD (EC 1.3.5.1), no gene assigned. Rhea 30343, 30344; KEGG R00408; MetaNetX MNXR99636.
- Fumarate + H2O ⇌ L-Malate in the cytosol. Fumarase (EC 4.2.1.2), encoded by NL_bin_6_GM000931 or (NL_bin_6_GM000930 and NL_bin_6_GM000931). Rhea 12460, 12461; KEGG R01082; MetaNetX MNXR99705.
- L-Malate + NAD+ ⇌ H+ + NADH + Oxaloacetate in the cytosol. Malate dehydrogenase (EC 1.1.1.299, 1.1.1.37), encoded by NL_bin_6_GM000942. Rhea 21432, 21433; KEGG R00342; MetaNetX MNXR101439.

Genes: NL_bin_6_GM001008, NL_bin_6_GM000931, NL_bin_6_GM000930, NL_bin_6_GM000942